A KEGG organism pathway
Organism: Listeria monocytogenes Lm60 (serotype 1/2a) (Prokaryotes > Bacteria > Bacilli > Listeria)
Projected from a reference pathway through KEGG orthologs, so not all of it need apply to this organism.

Genes:
  IJ09_11680: preprotein translocase subunit SecY [K03076]
  IJ09_09060: preprotein translocase subunit SecE [K03073]
  IJ09_12555: preprotein translocase subunit SecG [K03075]
  IJ09_02360: preprotein translocase subunit SecD [K12257]
  IJ09_02350: preprotein translocase subunit YajC [K03210]
  IJ09_03110: OxaA-like protein precursor [K03217]
  IJ09_10425: OxaA-like protein precursor [K03217]
  IJ09_07435: preprotein translocase subunit SecA [K03070; EC 7.4.2.8]
  IJ09_12255: preprotein translocase subunit SecA [K03070; EC 7.4.2.8]
  IJ09_00830: signal recognition particle [K03106; EC 3.6.5.4]
  IJ09_00820: cell division protein FtsY [K03110]
  IJ09_08500: preprotein translocase subunit TatA [K03116]
  IJ09_08505: preprotein translocase subunit TatC [K03118]
  IJ09_03655: signal peptidase [K03100; EC 3.4.21.89]
  IJ09_03660: signal peptidase [K03100; EC 3.4.21.89]
  IJ09_03665: signal peptidase I [K03100; EC 3.4.21.89]
  IJ09_00610: peptidase A8 [K03101; EC 3.4.23.36]

This pathway is Protein export - Listeria monocytogenes Lm60 (serotype 1/2a).
KEGG pathway lmom03060
Class: Genetic Information Processing > Folding, sorting and degradation

The protein export is the active transport of proteins from the cytoplasm to the exterior of the cell, or to the periplasmic compartment in Gram-negative bacteria. The sec dependent pathway is the general protein export system that transports newly synthesized proteins into or across the cell membrane. The translocation channel is formed from a conserved trimeric membrane protein complex, called the Sec61/SecY complex. The twin-arginine translocation (Tat) pathway is another protein transport system that transports folded proteins in bacteria, archaea, and chloroplasts. Many Tat systems comprise three functionally different membrane proteins, TatA, TatB, and TatC, but TatA and TatE seem to have overlapping functions, with TatA having by far the more important role.
